One subsystem of KBase model GCF_000008885.1, a genome-scale metabolic model of Wigglesworthia glossinidia endosymbiont of Glossina brevipalpis: 3 reactions and 4 genes.
The model file names no subsystems; reactions are grouped by the subsystem or pathway that their identifiers have in BiGG, VMH, KEGG or MetaCyc, so a group may be only a fragment of its pathway.

reaction | equation | compartment | EC | gene rule | PMID
L-cysteinylglycine dipeptidase | H2O + Cys-Gly ⇌ Glycine + L-Cysteine | cytosol | 3.4.11.1, 3.4.11.2, 3.4.11.23 | WGL_RS02180 or WGL_RS02535 | -
gamma-L-Glutamyl-L-cysteine:glycine ligase (ADP-forming) | ATP + Glycine + gamma-Glutamylcysteine → ADP + Phosphate + GSH + H+ | cytosol | 6.3.2.3 | WGL_RS00945 | -
L-Glutamate:L-cysteine gamma-ligase (ADP-forming) | ATP + L-Glutamate + L-Cysteine → ADP + Phosphate + H+ + gamma-Glutamylcysteine | cytosol | 6.3.2.2 | WGL_RS01370 | -

Subsystem: Glutathione metabolism